Glycerophospholipid metabolism in Acinetobacter baumannii ABNIH19 (part 1 of 2)
Subsystem of AGORA2 Acinetobacter baumannii ABNIH19, a genome-scale metabolic model of Acinetobacter baumannii ABNIH19, version 2.01. It holds 182 reactions and 23 genes.

- 14-methyl-hexa-decanoyl-ACP + CoA <-> acyl carrier protein + fa12coa,Anteiso-C17:0 CoA Anteisoheptadecanoyl-CoA in the cytosol. 14-methyl-hexa-decanoyl-ACP[acyl-carrier-protein] transferase (EC 2.3.1.180), encoded by ABNIH19_RS25220 or ABNIH19_RS24685.
- 2-methylbutanoyl-CoA(4-) + acyl carrier protein <-> 2-methylbutanoyl-ACP,2-methylbutyryl-ACP + CoA in the cytosol. 2-methylbutanoyl-CoA[acyl-carrier-protein] transferase (EC 2.3.1.180), encoded by ABNIH19_RS25220 or ABNIH19_RS24685.
- 12-methyl-tetra-decanoyl-ACP + CoA <-> acyl carrier protein + fa4coa,Anteiso-C15:0 CoA Anteisopentadecanoyl-CoA in the cytosol. 12-methyl-tetra-decanoyl-ACP[acyl-carrier-protein] transferase (EC 2.3.1.180), encoded by ABNIH19_RS24685 or ABNIH19_RS25220.
- acyl carrier protein + isobutyryl-CoA(4-) <-> 2-methylpropionyl-ACP,isobutyryl-ACP + CoA in the cytosol. 2-methylpropionyl-CoA[acyl-carrier-protein] transferase (EC 2.3.1.180), encoded by ABNIH19_RS25220 or ABNIH19_RS24685.
- 14-methyl-pentadecanoyl-ACP + CoA <-> acyl carrier protein + fa6coa,Iso-C16:0 CoA Isohexadecanoyl-CoA in the cytosol. 14-methyl-pentadecanoyl-ACP[acyl-carrier-protein] transferase (EC 2.3.1.180), encoded by ABNIH19_RS25220 or ABNIH19_RS24685.
- 15-methyl-hexa-decanoyl-ACP + CoA <-> acyl carrier protein + fa11coa, Iso-C17:0 CoA Isoheptadecanoyl-CoA in the cytosol. 15-methyl-hexa-decanoyl-ACP[acyl-carrier-protein] transferase (EC 2.3.1.180), encoded by ABNIH19_RS25220 or ABNIH19_RS24685.
- 13-methyl-tetra-decanoyl-ACP + CoA <-> acyl carrier protein + fa3coa,Iso-C15:0 CoA Isopentadecanoyl-CoA in the cytosol. 13-methyl-tetra-decanoyl-ACP[acyl-carrier-protein] transferase (EC 2.3.1.180), encoded by ABNIH19_RS24685 or ABNIH19_RS25220.
- 12-methyl-tridecanoyl-ACP + CoA <-> acyl carrier protein + fa1coa,Iso-C14:0 CoA Isotetradecanoyl-CoA in the cytosol. 12-methyl-tridecanoyl-ACP[acyl-carrier-protein] transferase (EC 2.3.1.180), encoded by ABNIH19_RS24685 or ABNIH19_RS25220.
- acyl carrier protein + Isovaleryl-CoA <-> 3-methylbutanoyl-ACP,isovaleryl-ACP + CoA in the cytosol. 3-methylbutanoyl-CoA[acyl-carrier-protein] transferase (EC 2.3.1.180), encoded by ABNIH19_RS25220 or ABNIH19_RS24685.
- CoA + Palmitoyl-ACP (n-C16:0ACP) <-> acyl carrier protein + Palmitoyl-CoA (n-C16:0CoA) in the cytosol. hexadecanoyl-ACP[acyl-carrier-protein] transferase (EC 2.3.1.180), encoded by ABNIH19_RS24685 or ABNIH19_RS25220.
- CoA + Octadecanoyl-ACP (n-C18:0ACP) <-> acyl carrier protein + Stearoyl-CoA (n-C18:0CoA) in the cytosol. stearyl-ACP[acyl-carrier-protein] transferase (EC 2.3.1.180), encoded by ABNIH19_RS25220 or ABNIH19_RS24685.
- CoA + Myristoyl-ACP (n-C14:0ACP) <-> acyl carrier protein + Tetradecanoyl-CoA (n-C14:0CoA) in the cytosol. tetradecanoyl-ACP[acyl-carrier-protein] transferase (EC 2.3.1.180), encoded by ABNIH19_RS25220 or ABNIH19_RS24685.
- 1-tetradecanoyl-sn-glycerol 3-phosphate + Tetradecanoyl-CoA (n-C14:0CoA) -> CoA + 1,2-ditetradecanoyl-sn-glycerol 3-phosphate in the cytosol. myristoyl-1-acylglycerol-3-phosphate O-acyltransferase (EC 2.3.1.51), encoded by ABNIH19_RS35015 or ABNIH19_RS20630.
- CTP + H+ + 1,2-ditetradecanoyl-sn-glycerol 3-phosphate -> CDP-1,2-ditetradecanoylglycerol + Diphosphate in the cytosol. CDP-diacylglycerol synthetase (n-C14:0) (EC 2.7.7.41), encoded by ABNIH19_RS30930.
- CDP-1,2-ditetradecanoylglycerol + Glycerol 3-phosphate -> CMP + H+ + Phosphatidylglycerophosphate (ditetradecanoyl, n-C14:0) in the cytosol. Phosphatidylglycerol synthase (n-C14:0) (EC 2.7.8.5), encoded by ABNIH19_RS22760.
- H2O + Phosphatidylglycerophosphate (ditetradecanoyl, n-C14:0) -> Phosphatidylglycerol (ditetradecanoyl, n-C14:0) + phosphate in the cytosol. phosphatidylglycerol phosphate phosphatase (n-C14:0) (EC 3.1.3.27), encoded by ABNIH19_RS37080.
- 2 Phosphatidylglycerol (ditetradecanoyl, n-C14:0) <-> cardiolipin (tetratetradecanoyl, n-C14:0) + Glycerol in the cytosol. myristoyl-cardiolipin synthase (EC 2.7.8.-), encoded by ABNIH19_RS35010 or ABNIH19_RS38765.
- 2 Phosphatidylglycerol (dihexadecanoyl, n-C16:0) <-> cardiolipin (tetrahexadecanoyl, n-C16:0) + Glycerol in the cytosol. palmitoyl-cardiolipin synthase (EC 2.7.8.-), encoded by ABNIH19_RS35010 or ABNIH19_RS38765.
- 2 Phosphatidylglycerol (dioctadecanoyl, n-C18:0) <-> cardiolipin (tetraoctadecanoyl, n-C18:0) + Glycerol in the cytosol. stearoyl-cardiolipin synthase (EC 2.7.8.-), encoded by ABNIH19_RS38765 or ABNIH19_RS35010.
- 2 Phosphatidylglycerol (12-methyl-tetradecanoyl, anteiso-C15) <-> cardiolipin (12-methyl-tetradecanoyl, anteiso-C15) + Glycerol in the cytosol. anteisopentadecanoyl-cardiolipin synthase (EC 2.7.8.-), encoded by ABNIH19_RS35010 or ABNIH19_RS38765.
- 2 Phosphatidylglycerol (14-methyl-hexadecanoyl, anteiso-C17) <-> cardiolipin (14-methyl-hexadecanoyl, anteiso-C17) + Glycerol in the cytosol. anteisoheptadecanoyl-cardiolipin synthase (EC 2.7.8.-), encoded by ABNIH19_RS35010 or ABNIH19_RS38765.
- 2 Phosphatidylglycerol (12-methyltridecanoyl, iso-C14) <-> cardiolipin (12-methyl-tridecanoyl, iso-C14) + Glycerol in the cytosol. isotetradecanoyl-cardiolipin synthase (EC 2.7.8.-), encoded by ABNIH19_RS35010 or ABNIH19_RS38765.
- 2 Phosphatidylglycerol (13-methyltetradecanoyl, iso-C15) <-> cardiolipin (13-methyl-tetradecanoyl, iso-C15) + Glycerol in the cytosol. isopentadecanoyl-cardiolipin synthase (EC 2.7.8.-), encoded by ABNIH19_RS38765 or ABNIH19_RS35010.
- 2 Phosphatidylglycerol (14-methylpentadecanoyl, iso-C16) <-> cardiolipin (14-methyl-pentadecanoyl, iso-C16) + Glycerol in the cytosol. isohexadecanoyl-cardiolipin synthase (EC 2.7.8.-), encoded by ABNIH19_RS38765 or ABNIH19_RS35010.
- 2 Phosphatidylglycerol (15-methyl-hexadecanoyl, iso-C17) <-> cardiolipin (15-methyl-hexadecanoyl, iso-C17) + Glycerol in the cytosol. isoheptadecanoyl-cardiolipin synthase (EC 2.7.8.-), encoded by ABNIH19_RS35010 or ABNIH19_RS38765.
- ATP + Glycerol -> ADP + Glycerol 3-phosphate + H+ in the cytosol. Glycerol Kinase (EC 2.7.1.30), encoded by ABNIH19_RS33710.
- Dodecanoyl-ACP (n-C12:0ACP) + Glycerol 3-phosphate -> 1-acyl-sn-glycerol 3-phosphate(2-) + acyl carrier protein in the cytosol. glycerol-3-phosphate acyltransferase (C12:0) (EC 2.3.1.15), encoded by ABNIH19_RS29510.
- 1-acyl-sn-glycerol 3-phosphate(2-) + Dodecanoyl-ACP (n-C12:0ACP) -> acyl carrier protein + 1,2-didodecanoyl-sn-glycerol 3-phosphate in the cytosol. 1-tetradecanoyl-sn-glycerol 3-phosphate O-acyltransferase (n-C12:0) (EC 2.3.1.51), encoded by ABNIH19_RS20630 or ABNIH19_RS35015.
- CTP + H+ + 1,2-didodecanoyl-sn-glycerol 3-phosphate -> CDP-1,2-didodecanoylglycerol + Diphosphate in the cytosol. CDP-diacylglycerol synthetase (n-C12:0) (EC 2.7.7.41), encoded by ABNIH19_RS30930.
- CDP-1,2-didodecanoylglycerol + Glycerol 3-phosphate -> CMP + H+ + Phosphatidylglycerophosphate (didodecanoyl, n-C12:0) in the cytosol. Phosphatidylglycerol synthase (n-C12:0) (EC 2.7.8.5), encoded by ABNIH19_RS22760.
- H2O + Phosphatidylglycerophosphate (didodecanoyl, n-C12:0) -> Phosphatidylglycerol (didodecanoyl, n-C12:0) + phosphate in the cytosol. phosphatidylglycerol phosphate phosphatase (n-C14:0) (EC 3.1.3.27), encoded by ABNIH19_RS37080.
- CDP-1,2-didodecanoylglycerol + L-serine -> CMP + H+ + phosphatidylserine (didodecanoyl, n-C12:0) in the cytosol. Phosphatidylserine syntase (n-C12:0) (EC 2.7.8.8), encoded by ABNIH19_RS29890.
- H+ + phosphatidylserine (didodecanoyl, n-C12:0) -> CO2 + phosphatidylethanolamine (didodecanoyl, n-C12:0) in the cytosol. Phosphatidylserine decarboxylase (n-C12:0) (EC 4.1.1.65), encoded by ABNIH19_RS35925.
- 1-acyl-sn-glycerol 3-phosphate(2-) + H2O -> laurate + Glycerol 3-phosphate + H+ in the cytosol. Lysophospholipase L1 (2-acylglycerophosphotidate, n-C12:0) (EC 3.1.1.5), encoded by ABNIH19_RS26860 or ABNIH19_RS34905 or ABNIH19_RS31910 or ABNIH19_RS27710.
- Glycerol 3-phosphate + Myristoyl-ACP (n-C14:0ACP) -> 1-tetradecanoyl-sn-glycerol 3-phosphate + acyl carrier protein in the cytosol. glycerol-3-phosphate acyltransferase (C14:0) (EC 2.3.1.15), encoded by ABNIH19_RS29510.
- 1-tetradecanoyl-sn-glycerol 3-phosphate + Myristoyl-ACP (n-C14:0ACP) -> acyl carrier protein + 1,2-ditetradecanoyl-sn-glycerol 3-phosphate in the cytosol. 1-tetradecanoyl-sn-glycerol 3-phosphate O-acyltransferase (n-C14:0) (EC 2.3.1.51), encoded by ABNIH19_RS20630 or ABNIH19_RS35015.
- 1-tetradecanoyl-sn-glycerol 3-phosphate + H2O -> Glycerol 3-phosphate + H+ + tetradecanoate (n-C14:0) in the cytosol. Lysophospholipase L1 (2-acylglycerophosphotidate, n-C14:0) (EC 3.1.1.5), encoded by ABNIH19_RS26860 or ABNIH19_RS34905 or ABNIH19_RS31910 or ABNIH19_RS27710.
- Glycerol 3-phosphate + cis-tetradec-7-enoyl-[acyl-carrier protein] (n-C14:1) -> 1-tetradec-7-enoyl-sn-glycerol 3-phosphate + acyl carrier protein in the cytosol. glycerol-3-phosphate acyltransferase (C14:1) (EC 2.3.1.15), encoded by ABNIH19_RS29510.
- 1-tetradec-7-enoyl-sn-glycerol 3-phosphate + cis-tetradec-7-enoyl-[acyl-carrier protein] (n-C14:1) -> acyl carrier protein + 1,2-ditetradec-7-enoyl-sn-glycerol 3-phosphate in the cytosol. 1-tetradec-7-enoyl-sn-glycerol 3-phosphate O-acyltransferase (n-C14:1) (EC 2.3.1.51), encoded by ABNIH19_RS20630 or ABNIH19_RS35015.
- CTP + H+ + 1,2-ditetradec-7-enoyl-sn-glycerol 3-phosphate -> CDP-1,2-ditetradec-7-enoylglycerol + Diphosphate in the cytosol. CDP-diacylglycerol synthetase (n-C14:1) (EC 2.7.7.41), encoded by ABNIH19_RS30930.
- CDP-1,2-ditetradec-7-enoylglycerol + Glycerol 3-phosphate -> CMP + H+ + Phosphatidylglycerophosphate (ditetradec-7-enoyl, n-C14:1) in the cytosol. Phosphatidylglycerol synthase (n-C14:1) (EC 2.7.8.5), encoded by ABNIH19_RS22760.
- H2O + Phosphatidylglycerophosphate (ditetradec-7-enoyl, n-C14:1) -> Phosphatidylglycerol (ditetradec-7-enoyl, n-C14:1) + phosphate in the cytosol. phosphatidylglycerol phosphate phosphatase (n-C14:1) (EC 3.1.3.27), encoded by ABNIH19_RS37080.
- CDP-1,2-ditetradec-7-enoylglycerol + L-serine -> CMP + H+ + phosphatidylserine (ditetradec-7-enoyl, n-C14:1) in the cytosol. Phosphatidylserine syntase (n-C14:1) (EC 2.7.8.8), encoded by ABNIH19_RS29890.
- H+ + phosphatidylserine (ditetradec-7-enoyl, n-C14:1) -> CO2 + phosphatidylethanolamine (ditetradec-7-enoyl, n-C14:1) in the cytosol. Phosphatidylserine decarboxylase (n-C14:1) (EC 4.1.1.65), encoded by ABNIH19_RS35925.
- 1-tetradec-7-enoyl-sn-glycerol 3-phosphate + H2O -> Glycerol 3-phosphate + H+ + tetradecenoate (n-C14:1) in the cytosol. Lysophospholipase L1 (2-acylglycerophosphotidate, n-C14:1) (EC 3.1.1.5), encoded by ABNIH19_RS26860 or ABNIH19_RS34905 or ABNIH19_RS31910 or ABNIH19_RS27710.
- Glycerol 3-phosphate + Palmitoyl-ACP (n-C16:0ACP) -> 1-hexadecanoyl-sn-glycerol 3-phosphate + acyl carrier protein in the cytosol. glycerol-3-phosphate acyltransferase (C16:0) (EC 2.3.1.15), encoded by ABNIH19_RS29510.
- 1-hexadecanoyl-sn-glycerol 3-phosphate + Palmitoyl-CoA (n-C16:0CoA) -> CoA + 1,2-dihexadecanoyl-sn-glycerol 3-phosphate in the cytosol. palmitoyl-1-acylglycerol-3-phosphate O-acyltransferase (EC 2.3.1.51), encoded by ABNIH19_RS20630 or ABNIH19_RS35015.
- CTP + H+ + 1,2-dihexadecanoyl-sn-glycerol 3-phosphate -> CDP-1,2-dihexadecanoylglycerol + Diphosphate in the cytosol. CDP-diacylglycerol synthetase (n-C16:0) (EC 2.7.7.41), encoded by ABNIH19_RS30930.
- CDP-1,2-dihexadecanoylglycerol + Glycerol 3-phosphate -> CMP + H+ + Phosphatidylglycerophosphate (dihexadecanoyl, n-C16:0) in the cytosol. Phosphatidylglycerol synthase (n-C16:0) (EC 2.7.8.5), encoded by ABNIH19_RS22760.
- H2O + Phosphatidylglycerophosphate (dihexadecanoyl, n-C16:0) -> Phosphatidylglycerol (dihexadecanoyl, n-C16:0) + phosphate in the cytosol. phosphatidylglycerol phosphate phosphatase (n-C16:0) (EC 3.1.3.27), encoded by ABNIH19_RS37080.
- CDP-1,2-dihexadecanoylglycerol + L-serine -> CMP + H+ + phosphatidylserine (dihexadecanoyl, n-C16:0) in the cytosol. Phosphatidylserine syntase (n-C16:0) (EC 2.7.8.8), encoded by ABNIH19_RS29890.
- H+ + phosphatidylserine (dihexadecanoyl, n-C16:0) -> CO2 + phosphatidylethanolamine (dihexadecanoyl, n-C16:0) in the cytosol. Phosphatidylserine decarboxylase (n-C16:0) (EC 4.1.1.65), encoded by ABNIH19_RS35925.
- 1-hexadecanoyl-sn-glycerol 3-phosphate + Palmitoyl-ACP (n-C16:0ACP) -> acyl carrier protein + 1,2-dihexadecanoyl-sn-glycerol 3-phosphate in the cytosol. 1-hexadecanoyl-sn-glycerol 3-phosphate O-acyltransferase (n-C16:0) (EC 2.3.1.51), encoded by ABNIH19_RS20630 or ABNIH19_RS35015.
- 1-hexadecanoyl-sn-glycerol 3-phosphate + H2O -> Glycerol 3-phosphate + H+ + Hexadecanoate (n-C16:0) in the cytosol. Lysophospholipase L1 (2-acylglycerophosphotidate, n-C16:0) (EC 3.1.1.5), encoded by ABNIH19_RS27710 or ABNIH19_RS31910 or ABNIH19_RS34905 or ABNIH19_RS26860.
- Glycerol 3-phosphate + cis-hexadec-9-enoyl-[acyl-carrier protein] (n-C16:1) -> 1-hexadec-9-enoyl-sn-glycerol 3-phosphate + acyl carrier protein in the cytosol. glycerol-3-phosphate acyltransferase (C16:1) (EC 2.3.1.15), encoded by ABNIH19_RS29510.
- 1-hexadec-9-enoyl-sn-glycerol 3-phosphate + cis-hexadec-9-enoyl-[acyl-carrier protein] (n-C16:1) -> acyl carrier protein + 1,2-dihexadec-9-enoyl-sn-glycerol 3-phosphate in the cytosol. 1-hexadec-7-enoyl-sn-glycerol 3-phosphate O-acyltransferase (n-C16:1) (EC 2.3.1.51), encoded by ABNIH19_RS20630 or ABNIH19_RS35015.
- CTP + H+ + 1,2-dihexadec-9-enoyl-sn-glycerol 3-phosphate -> CDP-1,2-dihexadec-9-enoylglycerol + Diphosphate in the cytosol. CDP-diacylglycerol synthetase (n-C16:1) (EC 2.7.7.41), encoded by ABNIH19_RS30930.
- CDP-1,2-dihexadec-9-enoylglycerol + Glycerol 3-phosphate -> CMP + H+ + Phosphatidylglycerophosphate (dihexadec-9-enoyl, n-C16:1) in the cytosol. Phosphatidylglycerol synthase (n-C16:1) (EC 2.7.8.5), encoded by ABNIH19_RS22760.
- H2O + Phosphatidylglycerophosphate (dihexadec-9-enoyl, n-C16:1) -> Phosphatidylglycerol (dihexadec-9-enoyl, n-C16:1) + phosphate in the cytosol. phosphatidylglycerol phosphate phosphatase (n-C16:1) (EC 3.1.3.27), encoded by ABNIH19_RS37080.
- CDP-1,2-dihexadec-9-enoylglycerol + L-serine -> CMP + H+ + phosphatidylserine (dihexadec-9-enoyl, n-C16:1) in the cytosol. Phosphatidylserine syntase (n-C16:1) (EC 2.7.8.8), encoded by ABNIH19_RS29890.
- H+ + phosphatidylserine (dihexadec-9-enoyl, n-C16:1) -> CO2 + phosphatidylethanolamine (dihexadec-9enoyl, n-C16:1) in the cytosol. Phosphatidylserine decarboxylase (n-C16:1) (EC 4.1.1.65), encoded by ABNIH19_RS35925.
- 1-hexadec-9-enoyl-sn-glycerol 3-phosphate + H2O -> Glycerol 3-phosphate + H+ + Hexadecenoate (n-C16:1) in the cytosol. Lysophospholipase L1 (2-acylglycerophosphotidate, n-C16:1) (EC 3.1.1.5), encoded by ABNIH19_RS31910 or ABNIH19_RS27710 or ABNIH19_RS26860 or ABNIH19_RS34905.
- Glycerol 3-phosphate + Octadecanoyl-ACP (n-C18:0ACP) -> 1-octadecanoyl-sn-glycerol 3-phosphate + acyl carrier protein in the cytosol. glycerol-3-phosphate acyltransferase (C18:0) (EC 2.3.1.15), encoded by ABNIH19_RS29510.
- 1-octadecanoyl-sn-glycerol 3-phosphate + Stearoyl-CoA (n-C18:0CoA) -> CoA + 1,2-dioctadecanoyl-sn-glycerol 3-phosphate in the cytosol. stearoyl-1-acylglycerol-3-phosphate O-acyltransferase (EC 2.3.1.51), encoded by ABNIH19_RS20630 or ABNIH19_RS35015.
- CTP + H+ + 1,2-dioctadecanoyl-sn-glycerol 3-phosphate -> CDP-1,2-dioctadecanoylglycerol + Diphosphate in the cytosol. CDP-diacylglycerol synthetase (n-C18:0) (EC 2.7.7.41), encoded by ABNIH19_RS30930.
- CDP-1,2-dioctadecanoylglycerol + Glycerol 3-phosphate -> CMP + H+ + Phosphatidylglycerophosphate (dioctadecanoyl, n-C18:0) in the cytosol. Phosphatidylglycerol synthase (n-C18:0) (EC 2.7.8.5), encoded by ABNIH19_RS22760.
- H2O + Phosphatidylglycerophosphate (dioctadecanoyl, n-C18:0) -> Phosphatidylglycerol (dioctadecanoyl, n-C18:0) + phosphate in the cytosol. phosphatidylglycerol phosphate phosphatase (n-C18:0) (EC 3.1.3.27), encoded by ABNIH19_RS37080.
- CDP-1,2-dioctadecanoylglycerol + L-serine -> CMP + H+ + phosphatidylserine (dioctadecanoyl, n-C18:0) in the cytosol. Phosphatidylserine syntase (n-C18:0) (EC 2.7.8.8), encoded by ABNIH19_RS29890.
- H+ + phosphatidylserine (dioctadecanoyl, n-C18:0) -> CO2 + phosphatidylethanolamine (dioctadecanoyl, n-C18:0) in the cytosol. Phosphatidylserine decarboxylase (n-C18:0) (EC 4.1.1.65), encoded by ABNIH19_RS35925.
- 1-octadecanoyl-sn-glycerol 3-phosphate + Octadecanoyl-ACP (n-C18:0ACP) -> acyl carrier protein + 1,2-dioctadecanoyl-sn-glycerol 3-phosphate in the cytosol. 1-octadecanoyl-sn-glycerol 3-phosphate O-acyltransferase (n-C18:0) (EC 2.3.1.51), encoded by ABNIH19_RS20630 or ABNIH19_RS35015.
- 1-octadecanoyl-sn-glycerol 3-phosphate + H2O -> Glycerol 3-phosphate + H+ + octadecanoate (n-C18:0) in the cytosol. Lysophospholipase L1 (2-acylglycerophosphotidate, n-C18:0) (EC 3.1.1.5), encoded by ABNIH19_RS27710 or ABNIH19_RS31910 or ABNIH19_RS34905 or ABNIH19_RS26860.
- Glycerol 3-phosphate + cis-octadec-11-enoyl-[acyl-carrier protein] (n-C18:1) -> 1-octadec-11-enoyl-sn-glycerol 3-phosphate + acyl carrier protein in the cytosol. glycerol-3-phosphate acyltransferase (C18:1) (EC 2.3.1.15), encoded by ABNIH19_RS29510.
- 1-octadec-11-enoyl-sn-glycerol 3-phosphate + cis-octadec-11-enoyl-[acyl-carrier protein] (n-C18:1) -> acyl carrier protein + 1,2-dioctadec-11-enoyl-sn-glycerol 3-phosphate in the cytosol. 1-octadec-7-enoyl-sn-glycerol 3-phosphate O-acyltransferase (n-C18:1) (EC 2.3.1.51), encoded by ABNIH19_RS20630 or ABNIH19_RS35015.
- CTP + H+ + 1,2-dioctadec-11-enoyl-sn-glycerol 3-phosphate -> CDP-1,2-dioctadec-11-enoylglycerol + Diphosphate in the cytosol. CDP-diacylglycerol synthetase (n-C18:1) (EC 2.7.7.41), encoded by ABNIH19_RS30930.
- CDP-1,2-dioctadec-11-enoylglycerol + Glycerol 3-phosphate -> CMP + H+ + Phosphatidylglycerophosphate (dioctadec-11-enoyl, n-C18:1) in the cytosol. Phosphatidylglycerol synthase (n-C18:1) (EC 2.7.8.5), encoded by ABNIH19_RS22760.
- H2O + Phosphatidylglycerophosphate (dioctadec-11-enoyl, n-C18:1) -> Phosphatidylglycerol (dioctadec-11-enoyl, n-C18:1) + phosphate in the cytosol. phosphatidylglycerol phosphate phosphatase (n-C18:1) (EC 3.1.3.27), encoded by ABNIH19_RS37080.
- CDP-1,2-dioctadec-11-enoylglycerol + L-serine -> CMP + H+ + phosphatidylserine (dioctadec-11-enoyl, n-C18:1) in the cytosol. Phosphatidylserine syntase (n-C18:1) (EC 2.7.8.8), encoded by ABNIH19_RS29890.
- H+ + phosphatidylserine (dioctadec-11-enoyl, n-C18:1) -> CO2 + phosphatidylethanolamine (dioctadec-11-enoyl, n-C18:1) in the cytosol. Phosphatidylserine decarboxylase (n-C18:1) (EC 4.1.1.65), encoded by ABNIH19_RS35925.
- 1-octadec-11-enoyl-sn-glycerol 3-phosphate + H2O -> Glycerol 3-phosphate + H+ + octadecenoate (n-C18:1) in the cytosol. Lysophospholipase L1 (2-acylglycerophosphotidate, n-C18:1) (EC 3.1.1.5), encoded by ABNIH19_RS26860 or ABNIH19_RS34905 or ABNIH19_RS31910 or ABNIH19_RS27710.
- fa4coa,Anteiso-C15:0 CoA Anteisopentadecanoyl-CoA + Glycerol 3-phosphate + H+ -> 1-anteisopentadecanoyl-sn-glycerol 3-phosphate (12-methyl-tetradecanoyl, anteiso-C15) + CoA in the cytosol. anteisopentadecanoyl-glycerol-3-phosphate O-acyltransferase (EC 2.3.1.15), encoded by ABNIH19_RS29510.
- 1-anteisopentadecanoyl-sn-glycerol 3-phosphate (12-methyl-tetradecanoyl, anteiso-C15) + fa4coa,Anteiso-C15:0 CoA Anteisopentadecanoyl-CoA -> CoA + H+ + 1,2-dianteisopentadecanoyl-sn-glycerol 3-phosphate (12-methyl-tetradecanoyl, anteiso-C15) in the cytosol. anteisopentadecanoyl-1-acylglycerol-3-phosphate O-acyltransferase (EC 2.3.1.51), encoded by ABNIH19_RS35015 or ABNIH19_RS20630.
- CTP + H+ + 1,2-dianteisopentadecanoyl-sn-glycerol 3-phosphate (12-methyl-tetradecanoyl, anteiso-C15) -> CDP-1,2-dianteisopentadecanoylglycerol (12-methyl-tetradecanoyl, anteiso-C15) + Diphosphate in the cytosol. anteisopentadecanoyl-phosphatidate cytidylyltransferase (EC 2.7.7.41), encoded by ABNIH19_RS30930.
- CDP-1,2-dianteisopentadecanoylglycerol (12-methyl-tetradecanoyl, anteiso-C15) + Glycerol 3-phosphate -> CMP + H+ + Phosphatidylglycerophosphate (12-methyl-tetradecanoyl, anteiso-C15) in the cytosol. anteisopentadecanoyl-CDPdiacylglycerolsn-glycerol-3-phosphate 3-phosphatidyltransferase (EC 2.7.8.5), encoded by ABNIH19_RS22760.
- H2O + Phosphatidylglycerophosphate (12-methyl-tetradecanoyl, anteiso-C15) -> Phosphatidylglycerol (12-methyl-tetradecanoyl, anteiso-C15) + phosphate in the cytosol. anteisopentadecanoyl-Phosphatidylglycerophosphate phosphohydrolase (EC 3.1.3.27), encoded by ABNIH19_RS37080.
- CDP-1,2-dianteisopentadecanoylglycerol (12-methyl-tetradecanoyl, anteiso-C15) + L-serine -> CMP + H+ + Phosphatidylserine (12-methyl-tetradecanoyl, anteiso-C15) in the cytosol. anteisopentadecanoyl-CDPdiacylglycerol-serine O-phosphatidyltransferase (EC 2.7.8.8), encoded by ABNIH19_RS29890.
- H+ + Phosphatidylserine (12-methyl-tetradecanoyl, anteiso-C15) -> CO2 + Phosphatidylethanolamine (12-methyl-tetradecanoyl, anteiso-C15) in the cytosol. anteisopentadecanoyl-phosphatidylserine decarboxylase (EC 4.1.1.65), encoded by ABNIH19_RS35925.
- fa12coa,Anteiso-C17:0 CoA Anteisoheptadecanoyl-CoA + Glycerol 3-phosphate -> 1-anteisoheptadecanoyl-sn-glycerol 3-phosphate (14-methyl-hexadecanoyl, anteiso-C17) + CoA in the cytosol. anteisoheptadecanoyl-glycerol-3-phosphate O-acyltransferase (EC 2.3.1.15), encoded by ABNIH19_RS29510.
- 1-anteisoheptadecanoyl-sn-glycerol 3-phosphate (14-methyl-hexadecanoyl, anteiso-C17) + fa12coa,Anteiso-C17:0 CoA Anteisoheptadecanoyl-CoA -> CoA + 1,2-dianteisoheptadecanoyl-sn-glycerol 3-phosphate (14-methyl-hexadecanoyl, anteiso-C17) in the cytosol. anteisoheptadecanoyl-1-acylglycerol-3-phosphate O-acyltransferase (EC 2.3.1.51), encoded by ABNIH19_RS35015 or ABNIH19_RS20630.
- CTP + H+ + 1,2-dianteisoheptadecanoyl-sn-glycerol 3-phosphate (14-methyl-hexadecanoyl, anteiso-C17) -> CDP-1,2-dianteisoheptadecanoylglycerol (14-methyl-hexadecanoyl, anteiso-C17) + Diphosphate in the cytosol. anteisoheptadecanoyl-phosphatidate cytidylyltransferase (EC 2.7.7.41), encoded by ABNIH19_RS30930.
- CDP-1,2-dianteisoheptadecanoylglycerol (14-methyl-hexadecanoyl, anteiso-C17) + Glycerol 3-phosphate -> CMP + H+ + Phosphatidylglycerophosphate (14-methyl-hexadecanoyl, anteiso-C17) in the cytosol. anteisoheptadecanoyl-CDPdiacylglycerolsn-glycerol-3-phosphate 3-phosphatidyltransferase (EC 2.7.8.5), encoded by ABNIH19_RS22760.
- H2O + Phosphatidylglycerophosphate (14-methyl-hexadecanoyl, anteiso-C17) -> Phosphatidylglycerol (14-methyl-hexadecanoyl, anteiso-C17) + phosphate in the cytosol. anteisoheptadecanoyl-Phosphatidylglycerophosphate phosphohydrolase (EC 3.1.3.27), encoded by ABNIH19_RS37080.
- CDP-1,2-dianteisoheptadecanoylglycerol (14-methyl-hexadecanoyl, anteiso-C17) + L-serine -> CMP + H+ + Phosphatidylserine (14-methyl-hexadecanoyl, anteiso-C17) in the cytosol. anteisoheptadecanoyl-CDPdiacylglycerol-serine O-phosphatidyltransferase (EC 2.7.8.8), encoded by ABNIH19_RS29890.
- H+ + Phosphatidylserine (14-methyl-hexadecanoyl, anteiso-C17) -> CO2 + Phosphatidylethanolamine (14-methyl-hexadecanoyl, anteiso-C17) in the cytosol. anteisoheptadecanoyl-phosphatidylserine decarboxylase (EC 4.1.1.65), encoded by ABNIH19_RS35925.
- Glycerol 3-phosphate + H+ + fa1coa,Iso-C14:0 CoA Isotetradecanoyl-CoA -> 1-isotetradecanoyl-sn-glycerol 3-phosphate (12-methyl-tridecanoyl, iso-C14) + CoA in the cytosol. isotetradecanoyl-glycerol-3-phosphate O-acyltransferase (EC 2.3.1.15), encoded by ABNIH19_RS29510.
- 1-isotetradecanoyl-sn-glycerol 3-phosphate (12-methyl-tridecanoyl, iso-C14) + fa1coa,Iso-C14:0 CoA Isotetradecanoyl-CoA -> CoA + H+ + 1,2-diisotetradecanoyl-sn-glycerol 3-phosphate (12-methyl-tridecanoyl, iso-C14) in the cytosol. isotetradecanoyl-1-acylglycerol-3-phosphate O-acyltransferase (EC 2.3.1.51), encoded by ABNIH19_RS35015 or ABNIH19_RS20630.